Propanoate metabolism in Enterococcus faecium 1230933
Subsystem of AGORA2 Enterococcus faecium 1230933, a genome-scale metabolic model of Enterococcus faecium 1230933, version 2.01. It holds 9 reactions and 13 genes.

1. 2-Hydroxybutyrate:NAD+ Oxidoreductase (2HBO), EC 1.1.1.27
   2-Hydroxybutyrate + Nicotinamide adenine dinucleotide <=> 2-Oxobutanoate + proton + Nicotinamide adenine dinucleotide - reduced  (cytosol)
   Genes: EFPG_RS09605 or E6A31_RS12500 [WP_002287399.1]
   Rhea 36374; KEGG R01000; MetaNetX MNXR94796

2. 2-Oxobutanoate formate lyase (OBTFL), EC 2.3.1.54
   2-Oxobutanoate + Coenzyme A => Formate + Propanoyl-CoA  (cytosol)
   Genes: EFPG_RS00635
   MetaNetX MNXR3938

3. Phosphate acetyltransferase (PTA2), EC 2.3.1.8
   hydrogenphosphate + Propanoyl-CoA => Coenzyme A + Propanoyl phosphate  (cytosol)
   Genes: EFPG_RS06720 or pta [WP_002287068.1]
   MetaNetX MNXR4501

4. Propionate kinase (PPAKr), EC 2.7.2.1
   ADP + Propanoyl phosphate <=> ATP + Propionate  (cytosol)
   Genes: E6A31_RS11830 [WP_002286171.1] or EFPG_RS11825
   MetaNetX MNXR4375

5. S 2 Methyl 3 oxopropanoyl CoA pyruvate carboxyltransferase (PYRCT)
   (S)-methylmalonyl-CoA(5-) + Pyruvate <=> Oxaloacetate + Propanoyl-CoA  (cytosol)
   Genes: EFPG_RS01610 or E6A31_RS06345 [WP_002288872.1]
   MetaNetX MNXR84576

6. Malonyl CoA pyruvate carboxytransferase (MALCOAPYRCT)
   Malonyl-CoA + Pyruvate <=> Acetyl-CoA + Oxaloacetate  (cytosol)
   Genes: EFPG_RS01610 or E6A31_RS06345 [WP_002288872.1]
   MetaNetX MNXR14578

7. Acetoacetyl Coenzyme A:Acetate Coa-Transferase (AACOAT), EC 6.2.1.16
   Acetoacetate + ATP + Coenzyme A => Acetoacetyl-CoA + AMP + Diphosphate  (cytosol)
   Genes: EFPG_RS01840 and unknown gene
   Rhea 16120; KEGG R01357; MetaNetX MNXR95136

8. ATP:branched-chain-fatty-acid 1-phosphotransferase (BFAPT)
   ATP + proton + Isobutyrate, 2-Methylpropanoate <=> 2-Methylpropanoyl phosphate + ADP  (cytosol)
   Genes: WP_002286872.1

9. 3-Oxopropanoate:NADP+ oxidoreductase (decarboxylating, CoA-acetylating) (MMSAD5)
   Coenzyme A + 3-oxopropanoate + Nicotinamide adenine dinucleotide phosphate <=> proton + Malonyl-CoA + Nicotinamide adenine dinucleotide phosphate - reduced  (cytosol)
   Genes: EFPG_RS05850 or WP_002304191.1
   MetaNetX MNXR8994

Genes: EFPG_RS09605, E6A31_RS12500, EFPG_RS01840, WP_002286872.1, EFPG_RS01610, E6A31_RS06345, EFPG_RS05850, WP_002304191.1, EFPG_RS00635, E6A31_RS11830, EFPG_RS11825, EFPG_RS06720, pta